Model Exported from COBRA Toolbox (emilpaulitz/PCM): Water-water cycle (part 6 of 17)
Organism: an organism or community that the file does not name
491 reactions and 61 genes.

214. photosystem II, EC 1.10.3.9
   2 H2O, water [chloroplast] + 4 H+, proton [chloroplast] + 4 Photon [chloroplast] + 2 Plastoquinone-9 [chloroplast] + 0.00851752 prot_G00051 [chloroplast] + 0.00847227 prot_G00218 [chloroplast] + 0.0043989 prot_G00343 [chloroplast] + 0.00585607 prot_G00358 [chloroplast] + 0.00354605 prot_G00440 [chloroplast] + 0.00411388 prot_G00501 [chloroplast] + 0.00334461 prot_G00683 [chloroplast] + 0.00747528 prot_G01167 [chloroplast] + 0.0106338 prot_G01359 [chloroplast] + 0.0118793 prot_G01575 [chloroplast] + 0.0033811 prot_G01577 [chloroplast] + 0.0170967 prot_G01588 [chloroplast] + 0.0254748 prot_G01672 [chloroplast] + 0.0144323 prot_P56761 [chloroplast] + 0.00342562 prot_P56779 [chloroplast] + 0.00150243 prot_P56781 [chloroplast] + 0.0025454 prot_P56782 [chloroplast] + 0.00239724 prot_P56790 [chloroplast] + 0.00163125 prot_P60129 [chloroplast] + 0.00139477 prot_P61839 [chloroplast] + 0.00161446 prot_P62095 [chloroplast] + 0.00152104 prot_P62100 [chloroplast] + 0.00138054 prot_P62109 [chloroplast] + 0.00172321 prot_P62113 [chloroplast] => O2, oxygen [chloroplast] + 4 H+, proton [thylakoidLumen] + 2 Plastoquinol-9 [chloroplast]
   Genes: ATws_4_CG10180 and ATws_4_CG10400 and ATws_4_CG10590 and ATws_4_CG10720 and AtCg00070 and AtCg00080 and AtCg00220 and AtCg00270 and AtCg00300 and AtCg00550 and AtCg00560 and AtCg00570 and AtCg00580 and AtCg00690 and AtCg00700 and ATws_4_1G15590 and ATws_4_1G43070 and ATws_4_1G60760 and ATws_4_1G71530 and ATws_4_2G14110 and ATws_4_2G29430 and ATws_4_3G30190 and ATws_4_4G15270 and ATws_4_5G64980

215. photosystem II, EC 1.10.3.9
   2 H2O, water [chloroplast] + 4 H+, proton [chloroplast] + 4 Photon [chloroplast] + 2 Plastoquinone-9 [chloroplast] + 0.00851752 prot_G00051 [chloroplast] + 0.00847227 prot_G00218 [chloroplast] + 0.0043989 prot_G00343 [chloroplast] + 0.00585607 prot_G00358 [chloroplast] + 0.00354605 prot_G00440 [chloroplast] + 0.00411388 prot_G00501 [chloroplast] + 0.00334461 prot_G00683 [chloroplast] + 0.00747528 prot_G01167 [chloroplast] + 0.0106338 prot_G01359 [chloroplast] + 0.0118793 prot_G01575 [chloroplast] + 0.0170967 prot_G01588 [chloroplast] + 0.0033811 prot_G01625 [chloroplast] + 0.0254748 prot_G01667 [chloroplast] + 0.0144323 prot_P56761 [chloroplast] + 0.00342562 prot_P56779 [chloroplast] + 0.00150243 prot_P56781 [chloroplast] + 0.0025454 prot_P56782 [chloroplast] + 0.00239724 prot_P56790 [chloroplast] + 0.00163125 prot_P60129 [chloroplast] + 0.00139477 prot_P61839 [chloroplast] + 0.00161446 prot_P62095 [chloroplast] + 0.00152104 prot_P62100 [chloroplast] + 0.00138054 prot_P62109 [chloroplast] + 0.00172321 prot_P62113 [chloroplast] => O2, oxygen [chloroplast] + 4 H+, proton [thylakoidLumen] + 2 Plastoquinol-9 [chloroplast]
   Genes: ATws_4_CG10180 and ATws_4_CG10290 and ATws_4_CG10590 and ATws_4_CG10830 and AtCg00070 and AtCg00080 and AtCg00220 and AtCg00270 and AtCg00300 and AtCg00550 and AtCg00560 and AtCg00570 and AtCg00580 and AtCg00690 and AtCg00700 and ATws_4_1G15590 and ATws_4_1G43070 and ATws_4_1G60760 and ATws_4_1G71530 and ATws_4_2G14110 and ATws_4_2G29430 and ATws_4_3G30190 and ATws_4_4G15270 and ATws_4_5G64980

216. photosystem II, EC 1.10.3.9
   2 H2O, water [chloroplast] + 4 H+, proton [chloroplast] + 4 Photon [chloroplast] + 2 Plastoquinone-9 [chloroplast] + 0.00851752 prot_G00051 [chloroplast] + 0.00847227 prot_G00218 [chloroplast] + 0.0043989 prot_G00343 [chloroplast] + 0.00585607 prot_G00358 [chloroplast] + 0.00354605 prot_G00440 [chloroplast] + 0.00411388 prot_G00501 [chloroplast] + 0.00334461 prot_G00683 [chloroplast] + 0.00747528 prot_G01167 [chloroplast] + 0.0106338 prot_G01359 [chloroplast] + 0.0118793 prot_G01554 [chloroplast] + 0.0254748 prot_G01565 [chloroplast] + 0.0033811 prot_G01577 [chloroplast] + 0.0170967 prot_G01602 [chloroplast] + 0.0144323 prot_P56761 [chloroplast] + 0.00342562 prot_P56779 [chloroplast] + 0.00150243 prot_P56781 [chloroplast] + 0.0025454 prot_P56782 [chloroplast] + 0.00239724 prot_P56790 [chloroplast] + 0.00163125 prot_P60129 [chloroplast] + 0.00139477 prot_P61839 [chloroplast] + 0.00161446 prot_P62095 [chloroplast] + 0.00152104 prot_P62100 [chloroplast] + 0.00138054 prot_P62109 [chloroplast] + 0.00172321 prot_P62113 [chloroplast] => O2, oxygen [chloroplast] + 4 H+, proton [thylakoidLumen] + 2 Plastoquinol-9 [chloroplast]
   Genes: ATws_4_CG10110 and ATws_4_CG10240 and ATws_4_CG10720 and ATws_4_CG10820 and AtCg00070 and AtCg00080 and AtCg00220 and AtCg00270 and AtCg00300 and AtCg00550 and AtCg00560 and AtCg00570 and AtCg00580 and AtCg00690 and AtCg00700 and ATws_4_1G15590 and ATws_4_1G43070 and ATws_4_1G60760 and ATws_4_1G71530 and ATws_4_2G14110 and ATws_4_2G29430 and ATws_4_3G30190 and ATws_4_4G15270 and ATws_4_5G64980

217. photosystem II, EC 1.10.3.9
   2 H2O, water [chloroplast] + 4 H+, proton [chloroplast] + 4 Photon [chloroplast] + 2 Plastoquinone-9 [chloroplast] + 0.00851752 prot_G00051 [chloroplast] + 0.00847227 prot_G00218 [chloroplast] + 0.0043989 prot_G00343 [chloroplast] + 0.00585607 prot_G00358 [chloroplast] + 0.00354605 prot_G00440 [chloroplast] + 0.00411388 prot_G00501 [chloroplast] + 0.00334461 prot_G00683 [chloroplast] + 0.00747528 prot_G01167 [chloroplast] + 0.0106338 prot_G01359 [chloroplast] + 0.0118793 prot_G01554 [chloroplast] + 0.0254748 prot_G01565 [chloroplast] + 0.0170967 prot_G01574 [chloroplast] + 0.0033811 prot_G01625 [chloroplast] + 0.0144323 prot_P56761 [chloroplast] + 0.00342562 prot_P56779 [chloroplast] + 0.00150243 prot_P56781 [chloroplast] + 0.0025454 prot_P56782 [chloroplast] + 0.00239724 prot_P56790 [chloroplast] + 0.00163125 prot_P60129 [chloroplast] + 0.00139477 prot_P61839 [chloroplast] + 0.00161446 prot_P62095 [chloroplast] + 0.00152104 prot_P62100 [chloroplast] + 0.00138054 prot_P62109 [chloroplast] + 0.00172321 prot_P62113 [chloroplast] => O2, oxygen [chloroplast] + 4 H+, proton [thylakoidLumen] + 2 Plastoquinol-9 [chloroplast]
   Genes: ATws_4_CG10110 and ATws_4_CG10240 and ATws_4_CG10710 and ATws_4_CG10830 and AtCg00070 and AtCg00080 and AtCg00220 and AtCg00270 and AtCg00300 and AtCg00550 and AtCg00560 and AtCg00570 and AtCg00580 and AtCg00690 and AtCg00700 and ATws_4_1G15590 and ATws_4_1G43070 and ATws_4_1G60760 and ATws_4_1G71530 and ATws_4_2G14110 and ATws_4_2G29430 and ATws_4_3G30190 and ATws_4_4G15270 and ATws_4_5G64980

218. photosystem II, EC 1.10.3.9
   2 H2O, water [chloroplast] + 4 H+, proton [chloroplast] + 4 Photon [chloroplast] + 2 Plastoquinone-9 [chloroplast] + 0.00851752 prot_G00051 [chloroplast] + 0.00847227 prot_G00218 [chloroplast] + 0.0043989 prot_G00343 [chloroplast] + 0.00585607 prot_G00358 [chloroplast] + 0.00354605 prot_G00440 [chloroplast] + 0.00411388 prot_G00501 [chloroplast] + 0.00334461 prot_G00683 [chloroplast] + 0.00721216 prot_G00953 [chloroplast] + 0.0106338 prot_G01359 [chloroplast] + 0.0033811 prot_G01577 [chloroplast] + 0.0118793 prot_G01581 [chloroplast] + 0.0170967 prot_G01588 [chloroplast] + 0.0254748 prot_G01672 [chloroplast] + 0.0144323 prot_P56761 [chloroplast] + 0.00342562 prot_P56779 [chloroplast] + 0.00150243 prot_P56781 [chloroplast] + 0.0025454 prot_P56782 [chloroplast] + 0.00239724 prot_P56790 [chloroplast] + 0.00163125 prot_P60129 [chloroplast] + 0.00139477 prot_P61839 [chloroplast] + 0.00161446 prot_P62095 [chloroplast] + 0.00152104 prot_P62100 [chloroplast] + 0.00138054 prot_P62109 [chloroplast] + 0.00172321 prot_P62113 [chloroplast] => O2, oxygen [chloroplast] + 4 H+, proton [thylakoidLumen] + 2 Plastoquinol-9 [chloroplast]
   Genes: ATws_4_CG10400 and ATws_4_CG10590 and ATws_4_CG10720 and ATws_4_CG11260 and AtCg00070 and AtCg00080 and AtCg00220 and AtCg00270 and AtCg00300 and AtCg00550 and AtCg00560 and AtCg00570 and AtCg00580 and AtCg00690 and AtCg00700 and ATws_4_1G15590 and ATws_4_1G43070 and ATws_4_1G60760 and ATws_4_1G71530 and ATws_4_2G14110 and ATws_4_2G29430 and ATws_4_3G30190 and ATws_4_4G28450 and ATws_4_5G64980

219. photosystem II, EC 1.10.3.9
   2 H2O, water [chloroplast] + 4 H+, proton [chloroplast] + 4 Photon [chloroplast] + 2 Plastoquinone-9 [chloroplast] + 0.00851752 prot_G00051 [chloroplast] + 0.00847227 prot_G00218 [chloroplast] + 0.0043989 prot_G00343 [chloroplast] + 0.00585607 prot_G00358 [chloroplast] + 0.00354605 prot_G00440 [chloroplast] + 0.00411388 prot_G00501 [chloroplast] + 0.00334461 prot_G00683 [chloroplast] + 0.00747528 prot_G01167 [chloroplast] + 0.0106338 prot_G01359 [chloroplast] + 0.0170967 prot_G01574 [chloroplast] + 0.0033811 prot_G01577 [chloroplast] + 0.0118793 prot_G01611 [chloroplast] + 0.0254748 prot_G01672 [chloroplast] + 0.0144323 prot_P56761 [chloroplast] + 0.00342562 prot_P56779 [chloroplast] + 0.00150243 prot_P56781 [chloroplast] + 0.0025454 prot_P56782 [chloroplast] + 0.00239724 prot_P56790 [chloroplast] + 0.00163125 prot_P60129 [chloroplast] + 0.00139477 prot_P61839 [chloroplast] + 0.00161446 prot_P62095 [chloroplast] + 0.00152104 prot_P62100 [chloroplast] + 0.00138054 prot_P62109 [chloroplast] + 0.00172321 prot_P62113 [chloroplast] => O2, oxygen [chloroplast] + 4 H+, proton [thylakoidLumen] + 2 Plastoquinol-9 [chloroplast]
   Genes: ATws_4_CG10030 and ATws_4_CG10400 and ATws_4_CG10710 and ATws_4_CG10720 and AtCg00070 and AtCg00080 and AtCg00220 and AtCg00270 and AtCg00300 and AtCg00550 and AtCg00560 and AtCg00570 and AtCg00580 and AtCg00690 and AtCg00700 and ATws_4_1G15590 and ATws_4_1G43070 and ATws_4_1G60760 and ATws_4_1G71530 and ATws_4_2G14110 and ATws_4_2G29430 and ATws_4_3G30190 and ATws_4_4G15270 and ATws_4_5G64980

220. photosystem II, EC 1.10.3.9
   2 H2O, water [chloroplast] + 4 H+, proton [chloroplast] + 4 Photon [chloroplast] + 2 Plastoquinone-9 [chloroplast] + 0.00851752 prot_G00051 [chloroplast] + 0.00847227 prot_G00218 [chloroplast] + 0.0043989 prot_G00343 [chloroplast] + 0.00585607 prot_G00358 [chloroplast] + 0.00354605 prot_G00440 [chloroplast] + 0.00411388 prot_G00501 [chloroplast] + 0.00334461 prot_G00683 [chloroplast] + 0.00747528 prot_G01167 [chloroplast] + 0.0106338 prot_G01359 [chloroplast] + 0.0033811 prot_G01577 [chloroplast] + 0.0170967 prot_G01602 [chloroplast] + 0.0118793 prot_G01611 [chloroplast] + 0.0254748 prot_G01667 [chloroplast] + 0.0144323 prot_P56761 [chloroplast] + 0.00342562 prot_P56779 [chloroplast] + 0.00150243 prot_P56781 [chloroplast] + 0.0025454 prot_P56782 [chloroplast] + 0.00239724 prot_P56790 [chloroplast] + 0.00163125 prot_P60129 [chloroplast] + 0.00139477 prot_P61839 [chloroplast] + 0.00161446 prot_P62095 [chloroplast] + 0.00152104 prot_P62100 [chloroplast] + 0.00138054 prot_P62109 [chloroplast] + 0.00172321 prot_P62113 [chloroplast] => O2, oxygen [chloroplast] + 4 H+, proton [thylakoidLumen] + 2 Plastoquinol-9 [chloroplast]
   Genes: ATws_4_CG10030 and ATws_4_CG10290 and ATws_4_CG10720 and ATws_4_CG10820 and AtCg00070 and AtCg00080 and AtCg00220 and AtCg00270 and AtCg00300 and AtCg00550 and AtCg00560 and AtCg00570 and AtCg00580 and AtCg00690 and AtCg00700 and ATws_4_1G15590 and ATws_4_1G43070 and ATws_4_1G60760 and ATws_4_1G71530 and ATws_4_2G14110 and ATws_4_2G29430 and ATws_4_3G30190 and ATws_4_4G15270 and ATws_4_5G64980

221. photosystem II, EC 1.10.3.9
   2 H2O, water [chloroplast] + 4 H+, proton [chloroplast] + 4 Photon [chloroplast] + 2 Plastoquinone-9 [chloroplast] + 0.00851752 prot_G00051 [chloroplast] + 0.00847227 prot_G00218 [chloroplast] + 0.0043989 prot_G00343 [chloroplast] + 0.00585607 prot_G00358 [chloroplast] + 0.00354605 prot_G00440 [chloroplast] + 0.00411388 prot_G00501 [chloroplast] + 0.00334461 prot_G00683 [chloroplast] + 0.00747528 prot_G01167 [chloroplast] + 0.0106338 prot_G01359 [chloroplast] + 0.0170967 prot_G01574 [chloroplast] + 0.0118793 prot_G01611 [chloroplast] + 0.0033811 prot_G01625 [chloroplast] + 0.0254748 prot_G01667 [chloroplast] + 0.0144323 prot_P56761 [chloroplast] + 0.00342562 prot_P56779 [chloroplast] + 0.00150243 prot_P56781 [chloroplast] + 0.0025454 prot_P56782 [chloroplast] + 0.00239724 prot_P56790 [chloroplast] + 0.00163125 prot_P60129 [chloroplast] + 0.00139477 prot_P61839 [chloroplast] + 0.00161446 prot_P62095 [chloroplast] + 0.00152104 prot_P62100 [chloroplast] + 0.00138054 prot_P62109 [chloroplast] + 0.00172321 prot_P62113 [chloroplast] => O2, oxygen [chloroplast] + 4 H+, proton [thylakoidLumen] + 2 Plastoquinol-9 [chloroplast]
   Genes: ATws_4_CG10030 and ATws_4_CG10290 and ATws_4_CG10710 and ATws_4_CG10830 and AtCg00070 and AtCg00080 and AtCg00220 and AtCg00270 and AtCg00300 and AtCg00550 and AtCg00560 and AtCg00570 and AtCg00580 and AtCg00690 and AtCg00700 and ATws_4_1G15590 and ATws_4_1G43070 and ATws_4_1G60760 and ATws_4_1G71530 and ATws_4_2G14110 and ATws_4_2G29430 and ATws_4_3G30190 and ATws_4_4G15270 and ATws_4_5G64980

222. photosystem II, EC 1.10.3.9
   2 H2O, water [chloroplast] + 4 H+, proton [chloroplast] + 4 Photon [chloroplast] + 2 Plastoquinone-9 [chloroplast] + 0.00851752 prot_G00051 [chloroplast] + 0.00847227 prot_G00218 [chloroplast] + 0.0043989 prot_G00343 [chloroplast] + 0.00585607 prot_G00358 [chloroplast] + 0.00354605 prot_G00440 [chloroplast] + 0.00411388 prot_G00501 [chloroplast] + 0.00334461 prot_G00683 [chloroplast] + 0.00747528 prot_G01167 [chloroplast] + 0.0106338 prot_G01359 [chloroplast] + 0.0254748 prot_G01565 [chloroplast] + 0.0170967 prot_G01574 [chloroplast] + 0.0118793 prot_G01575 [chloroplast] + 0.0033811 prot_G01577 [chloroplast] + 0.0144323 prot_P56761 [chloroplast] + 0.00342562 prot_P56779 [chloroplast] + 0.00150243 prot_P56781 [chloroplast] + 0.0025454 prot_P56782 [chloroplast] + 0.00239724 prot_P56790 [chloroplast] + 0.00163125 prot_P60129 [chloroplast] + 0.00139477 prot_P61839 [chloroplast] + 0.00161446 prot_P62095 [chloroplast] + 0.00152104 prot_P62100 [chloroplast] + 0.00138054 prot_P62109 [chloroplast] + 0.00172321 prot_P62113 [chloroplast] => O2, oxygen [chloroplast] + 4 H+, proton [thylakoidLumen] + 2 Plastoquinol-9 [chloroplast]
   Genes: ATws_4_CG10180 and ATws_4_CG10240 and ATws_4_CG10710 and ATws_4_CG10720 and AtCg00070 and AtCg00080 and AtCg00220 and AtCg00270 and AtCg00300 and AtCg00550 and AtCg00560 and AtCg00570 and AtCg00580 and AtCg00690 and AtCg00700 and ATws_4_1G15590 and ATws_4_1G43070 and ATws_4_1G60760 and ATws_4_1G71530 and ATws_4_2G14110 and ATws_4_2G29430 and ATws_4_3G30190 and ATws_4_4G15270 and ATws_4_5G64980

223. photosystem II, EC 1.10.3.9
   2 H2O, water [chloroplast] + 4 H+, proton [chloroplast] + 4 Photon [chloroplast] + 2 Plastoquinone-9 [chloroplast] + 0.00851752 prot_G00051 [chloroplast] + 0.00847227 prot_G00218 [chloroplast] + 0.0043989 prot_G00343 [chloroplast] + 0.00585607 prot_G00358 [chloroplast] + 0.00354605 prot_G00440 [chloroplast] + 0.00411388 prot_G00501 [chloroplast] + 0.00334461 prot_G00683 [chloroplast] + 0.00747528 prot_G01167 [chloroplast] + 0.0106338 prot_G01359 [chloroplast] + 0.0170967 prot_G01588 [chloroplast] + 0.0118793 prot_G01611 [chloroplast] + 0.0033811 prot_G01625 [chloroplast] + 0.0254748 prot_G01672 [chloroplast] + 0.0144323 prot_P56761 [chloroplast] + 0.00342562 prot_P56779 [chloroplast] + 0.00150243 prot_P56781 [chloroplast] + 0.0025454 prot_P56782 [chloroplast] + 0.00239724 prot_P56790 [chloroplast] + 0.00163125 prot_P60129 [chloroplast] + 0.00139477 prot_P61839 [chloroplast] + 0.00161446 prot_P62095 [chloroplast] + 0.00152104 prot_P62100 [chloroplast] + 0.00138054 prot_P62109 [chloroplast] + 0.00172321 prot_P62113 [chloroplast] => O2, oxygen [chloroplast] + 4 H+, proton [thylakoidLumen] + 2 Plastoquinol-9 [chloroplast]
   Genes: ATws_4_CG10030 and ATws_4_CG10400 and ATws_4_CG10590 and ATws_4_CG10830 and AtCg00070 and AtCg00080 and AtCg00220 and AtCg00270 and AtCg00300 and AtCg00550 and AtCg00560 and AtCg00570 and AtCg00580 and AtCg00690 and AtCg00700 and ATws_4_1G15590 and ATws_4_1G43070 and ATws_4_1G60760 and ATws_4_1G71530 and ATws_4_2G14110 and ATws_4_2G29430 and ATws_4_3G30190 and ATws_4_4G15270 and ATws_4_5G64980

224. photosystem II, EC 1.10.3.9
   2 H2O, water [chloroplast] + 4 H+, proton [chloroplast] + 4 Photon [chloroplast] + 2 Plastoquinone-9 [chloroplast] + 0.00851752 prot_G00051 [chloroplast] + 0.00847227 prot_G00218 [chloroplast] + 0.0043989 prot_G00343 [chloroplast] + 0.00585607 prot_G00358 [chloroplast] + 0.00354605 prot_G00440 [chloroplast] + 0.00411388 prot_G00501 [chloroplast] + 0.00334461 prot_G00683 [chloroplast] + 0.00747528 prot_G01167 [chloroplast] + 0.0106338 prot_G01359 [chloroplast] + 0.0254748 prot_G01565 [chloroplast] + 0.0118793 prot_G01575 [chloroplast] + 0.0170967 prot_G01588 [chloroplast] + 0.0033811 prot_G01625 [chloroplast] + 0.0144323 prot_P56761 [chloroplast] + 0.00342562 prot_P56779 [chloroplast] + 0.00150243 prot_P56781 [chloroplast] + 0.0025454 prot_P56782 [chloroplast] + 0.00239724 prot_P56790 [chloroplast] + 0.00163125 prot_P60129 [chloroplast] + 0.00139477 prot_P61839 [chloroplast] + 0.00161446 prot_P62095 [chloroplast] + 0.00152104 prot_P62100 [chloroplast] + 0.00138054 prot_P62109 [chloroplast] + 0.00172321 prot_P62113 [chloroplast] => O2, oxygen [chloroplast] + 4 H+, proton [thylakoidLumen] + 2 Plastoquinol-9 [chloroplast]
   Genes: ATws_4_CG10180 and ATws_4_CG10240 and ATws_4_CG10590 and ATws_4_CG10830 and AtCg00070 and AtCg00080 and AtCg00220 and AtCg00270 and AtCg00300 and AtCg00550 and AtCg00560 and AtCg00570 and AtCg00580 and AtCg00690 and AtCg00700 and ATws_4_1G15590 and ATws_4_1G43070 and ATws_4_1G60760 and ATws_4_1G71530 and ATws_4_2G14110 and ATws_4_2G29430 and ATws_4_3G30190 and ATws_4_4G15270 and ATws_4_5G64980

225. photosystem II, EC 1.10.3.9
   2 H2O, water [chloroplast] + 4 H+, proton [chloroplast] + 4 Photon [chloroplast] + 2 Plastoquinone-9 [chloroplast] + 0.00851752 prot_G00051 [chloroplast] + 0.00847227 prot_G00218 [chloroplast] + 0.0043989 prot_G00343 [chloroplast] + 0.00585607 prot_G00358 [chloroplast] + 0.00354605 prot_G00440 [chloroplast] + 0.00411388 prot_G00501 [chloroplast] + 0.00334461 prot_G00683 [chloroplast] + 0.00747528 prot_G01167 [chloroplast] + 0.0106338 prot_G01359 [chloroplast] + 0.0118793 prot_G01554 [chloroplast] + 0.0170967 prot_G01574 [chloroplast] + 0.0033811 prot_G01577 [chloroplast] + 0.0254748 prot_G01667 [chloroplast] + 0.0144323 prot_P56761 [chloroplast] + 0.00342562 prot_P56779 [chloroplast] + 0.00150243 prot_P56781 [chloroplast] + 0.0025454 prot_P56782 [chloroplast] + 0.00239724 prot_P56790 [chloroplast] + 0.00163125 prot_P60129 [chloroplast] + 0.00139477 prot_P61839 [chloroplast] + 0.00161446 prot_P62095 [chloroplast] + 0.00152104 prot_P62100 [chloroplast] + 0.00138054 prot_P62109 [chloroplast] + 0.00172321 prot_P62113 [chloroplast] => O2, oxygen [chloroplast] + 4 H+, proton [thylakoidLumen] + 2 Plastoquinol-9 [chloroplast]
   Genes: ATws_4_CG10110 and ATws_4_CG10290 and ATws_4_CG10710 and ATws_4_CG10720 and AtCg00070 and AtCg00080 and AtCg00220 and AtCg00270 and AtCg00300 and AtCg00550 and AtCg00560 and AtCg00570 and AtCg00580 and AtCg00690 and AtCg00700 and ATws_4_1G15590 and ATws_4_1G43070 and ATws_4_1G60760 and ATws_4_1G71530 and ATws_4_2G14110 and ATws_4_2G29430 and ATws_4_3G30190 and ATws_4_4G15270 and ATws_4_5G64980

226. photosystem II, EC 1.10.3.9
   2 H2O, water [chloroplast] + 4 H+, proton [chloroplast] + 4 Photon [chloroplast] + 2 Plastoquinone-9 [chloroplast] + 0.00851752 prot_G00051 [chloroplast] + 0.00847227 prot_G00218 [chloroplast] + 0.0043989 prot_G00343 [chloroplast] + 0.00585607 prot_G00358 [chloroplast] + 0.00354605 prot_G00440 [chloroplast] + 0.00411388 prot_G00501 [chloroplast] + 0.00334461 prot_G00683 [chloroplast] + 0.00747528 prot_G01167 [chloroplast] + 0.0106338 prot_G01359 [chloroplast] + 0.0118793 prot_G01554 [chloroplast] + 0.0033811 prot_G01577 [chloroplast] + 0.0170967 prot_G01588 [chloroplast] + 0.0254748 prot_G01672 [chloroplast] + 0.0144323 prot_P56761 [chloroplast] + 0.00342562 prot_P56779 [chloroplast] + 0.00150243 prot_P56781 [chloroplast] + 0.0025454 prot_P56782 [chloroplast] + 0.00239724 prot_P56790 [chloroplast] + 0.00163125 prot_P60129 [chloroplast] + 0.00139477 prot_P61839 [chloroplast] + 0.00161446 prot_P62095 [chloroplast] + 0.00152104 prot_P62100 [chloroplast] + 0.00138054 prot_P62109 [chloroplast] + 0.00172321 prot_P62113 [chloroplast] => O2, oxygen [chloroplast] + 4 H+, proton [thylakoidLumen] + 2 Plastoquinol-9 [chloroplast]
   Genes: ATws_4_CG10110 and ATws_4_CG10400 and ATws_4_CG10590 and ATws_4_CG10720 and AtCg00070 and AtCg00080 and AtCg00220 and AtCg00270 and AtCg00300 and AtCg00550 and AtCg00560 and AtCg00570 and AtCg00580 and AtCg00690 and AtCg00700 and ATws_4_1G15590 and ATws_4_1G43070 and ATws_4_1G60760 and ATws_4_1G71530 and ATws_4_2G14110 and ATws_4_2G29430 and ATws_4_3G30190 and ATws_4_4G15270 and ATws_4_5G64980

227. photosystem II, EC 1.10.3.9
   2 H2O, water [chloroplast] + 4 H+, proton [chloroplast] + 4 Photon [chloroplast] + 2 Plastoquinone-9 [chloroplast] + 0.00851752 prot_G00051 [chloroplast] + 0.00847227 prot_G00218 [chloroplast] + 0.0043989 prot_G00343 [chloroplast] + 0.00585607 prot_G00358 [chloroplast] + 0.00354605 prot_G00440 [chloroplast] + 0.00411388 prot_G00501 [chloroplast] + 0.00334461 prot_G00683 [chloroplast] + 0.00747528 prot_G01167 [chloroplast] + 0.0106338 prot_G01359 [chloroplast] + 0.0118793 prot_G01554 [chloroplast] + 0.0170967 prot_G01588 [chloroplast] + 0.0033811 prot_G01625 [chloroplast] + 0.0254748 prot_G01667 [chloroplast] + 0.0144323 prot_P56761 [chloroplast] + 0.00342562 prot_P56779 [chloroplast] + 0.00150243 prot_P56781 [chloroplast] + 0.0025454 prot_P56782 [chloroplast] + 0.00239724 prot_P56790 [chloroplast] + 0.00163125 prot_P60129 [chloroplast] + 0.00139477 prot_P61839 [chloroplast] + 0.00161446 prot_P62095 [chloroplast] + 0.00152104 prot_P62100 [chloroplast] + 0.00138054 prot_P62109 [chloroplast] + 0.00172321 prot_P62113 [chloroplast] => O2, oxygen [chloroplast] + 4 H+, proton [thylakoidLumen] + 2 Plastoquinol-9 [chloroplast]
   Genes: ATws_4_CG10110 and ATws_4_CG10290 and ATws_4_CG10590 and ATws_4_CG10830 and AtCg00070 and AtCg00080 and AtCg00220 and AtCg00270 and AtCg00300 and AtCg00550 and AtCg00560 and AtCg00570 and AtCg00580 and AtCg00690 and AtCg00700 and ATws_4_1G15590 and ATws_4_1G43070 and ATws_4_1G60760 and ATws_4_1G71530 and ATws_4_2G14110 and ATws_4_2G29430 and ATws_4_3G30190 and ATws_4_4G15270 and ATws_4_5G64980

228. photosystem II, EC 1.10.3.9
   2 H2O, water [chloroplast] + 4 H+, proton [chloroplast] + 4 Photon [chloroplast] + 2 Plastoquinone-9 [chloroplast] + 0.00851752 prot_G00051 [chloroplast] + 0.00847227 prot_G00218 [chloroplast] + 0.0043989 prot_G00343 [chloroplast] + 0.00585607 prot_G00358 [chloroplast] + 0.00354605 prot_G00440 [chloroplast] + 0.00411388 prot_G00501 [chloroplast] + 0.00334461 prot_G00683 [chloroplast] + 0.00747528 prot_G01167 [chloroplast] + 0.0106338 prot_G01359 [chloroplast] + 0.0254748 prot_G01565 [chloroplast] + 0.0033811 prot_G01577 [chloroplast] + 0.0170967 prot_G01602 [chloroplast] + 0.0118793 prot_G01611 [chloroplast] + 0.0144323 prot_P56761 [chloroplast] + 0.00342562 prot_P56779 [chloroplast] + 0.00150243 prot_P56781 [chloroplast] + 0.0025454 prot_P56782 [chloroplast] + 0.00239724 prot_P56790 [chloroplast] + 0.00163125 prot_P60129 [chloroplast] + 0.00139477 prot_P61839 [chloroplast] + 0.00161446 prot_P62095 [chloroplast] + 0.00152104 prot_P62100 [chloroplast] + 0.00138054 prot_P62109 [chloroplast] + 0.00172321 prot_P62113 [chloroplast] => O2, oxygen [chloroplast] + 4 H+, proton [thylakoidLumen] + 2 Plastoquinol-9 [chloroplast]
   Genes: ATws_4_CG10030 and ATws_4_CG10240 and ATws_4_CG10720 and ATws_4_CG10820 and AtCg00070 and AtCg00080 and AtCg00220 and AtCg00270 and AtCg00300 and AtCg00550 and AtCg00560 and AtCg00570 and AtCg00580 and AtCg00690 and AtCg00700 and ATws_4_1G15590 and ATws_4_1G43070 and ATws_4_1G60760 and ATws_4_1G71530 and ATws_4_2G14110 and ATws_4_2G29430 and ATws_4_3G30190 and ATws_4_4G15270 and ATws_4_5G64980

229. photosystem II, EC 1.10.3.9
   2 H2O, water [chloroplast] + 4 H+, proton [chloroplast] + 4 Photon [chloroplast] + 2 Plastoquinone-9 [chloroplast] + 0.00851752 prot_G00051 [chloroplast] + 0.00847227 prot_G00218 [chloroplast] + 0.0043989 prot_G00343 [chloroplast] + 0.00585607 prot_G00358 [chloroplast] + 0.00354605 prot_G00440 [chloroplast] + 0.00411388 prot_G00501 [chloroplast] + 0.00334461 prot_G00683 [chloroplast] + 0.00721216 prot_G00953 [chloroplast] + 0.0106338 prot_G01359 [chloroplast] + 0.0118793 prot_G01581 [chloroplast] + 0.0170967 prot_G01588 [chloroplast] + 0.0033811 prot_G01625 [chloroplast] + 0.0254748 prot_G01667 [chloroplast] + 0.0144323 prot_P56761 [chloroplast] + 0.00342562 prot_P56779 [chloroplast] + 0.00150243 prot_P56781 [chloroplast] + 0.0025454 prot_P56782 [chloroplast] + 0.00239724 prot_P56790 [chloroplast] + 0.00163125 prot_P60129 [chloroplast] + 0.00139477 prot_P61839 [chloroplast] + 0.00161446 prot_P62095 [chloroplast] + 0.00152104 prot_P62100 [chloroplast] + 0.00138054 prot_P62109 [chloroplast] + 0.00172321 prot_P62113 [chloroplast] => O2, oxygen [chloroplast] + 4 H+, proton [thylakoidLumen] + 2 Plastoquinol-9 [chloroplast]
   Genes: ATws_4_CG10290 and ATws_4_CG10590 and ATws_4_CG10830 and ATws_4_CG11260 and AtCg00070 and AtCg00080 and AtCg00220 and AtCg00270 and AtCg00300 and AtCg00550 and AtCg00560 and AtCg00570 and AtCg00580 and AtCg00690 and AtCg00700 and ATws_4_1G15590 and ATws_4_1G43070 and ATws_4_1G60760 and ATws_4_1G71530 and ATws_4_2G14110 and ATws_4_2G29430 and ATws_4_3G30190 and ATws_4_4G28450 and ATws_4_5G64980

230. photosystem II, EC 1.10.3.9
   2 H2O, water [chloroplast] + 4 H+, proton [chloroplast] + 4 Photon [chloroplast] + 2 Plastoquinone-9 [chloroplast] + 0.00851752 prot_G00051 [chloroplast] + 0.00847227 prot_G00218 [chloroplast] + 0.0043989 prot_G00343 [chloroplast] + 0.00585607 prot_G00358 [chloroplast] + 0.00354605 prot_G00440 [chloroplast] + 0.00411388 prot_G00501 [chloroplast] + 0.00334461 prot_G00683 [chloroplast] + 0.00747528 prot_G01167 [chloroplast] + 0.0106338 prot_G01359 [chloroplast] + 0.0254748 prot_G01565 [chloroplast] + 0.0170967 prot_G01574 [chloroplast] + 0.0118793 prot_G01611 [chloroplast] + 0.0033811 prot_G01625 [chloroplast] + 0.0144323 prot_P56761 [chloroplast] + 0.00342562 prot_P56779 [chloroplast] + 0.00150243 prot_P56781 [chloroplast] + 0.0025454 prot_P56782 [chloroplast] + 0.00239724 prot_P56790 [chloroplast] + 0.00163125 prot_P60129 [chloroplast] + 0.00139477 prot_P61839 [chloroplast] + 0.00161446 prot_P62095 [chloroplast] + 0.00152104 prot_P62100 [chloroplast] + 0.00138054 prot_P62109 [chloroplast] + 0.00172321 prot_P62113 [chloroplast] => O2, oxygen [chloroplast] + 4 H+, proton [thylakoidLumen] + 2 Plastoquinol-9 [chloroplast]
   Genes: ATws_4_CG10030 and ATws_4_CG10240 and ATws_4_CG10710 and ATws_4_CG10830 and AtCg00070 and AtCg00080 and AtCg00220 and AtCg00270 and AtCg00300 and AtCg00550 and AtCg00560 and AtCg00570 and AtCg00580 and AtCg00690 and AtCg00700 and ATws_4_1G15590 and ATws_4_1G43070 and ATws_4_1G60760 and ATws_4_1G71530 and ATws_4_2G14110 and ATws_4_2G29430 and ATws_4_3G30190 and ATws_4_4G15270 and ATws_4_5G64980

231. photosystem II, EC 1.10.3.9
   2 H2O, water [chloroplast] + 4 H+, proton [chloroplast] + 4 Photon [chloroplast] + 2 Plastoquinone-9 [chloroplast] + 0.00851752 prot_G00051 [chloroplast] + 0.00847227 prot_G00218 [chloroplast] + 0.0043989 prot_G00343 [chloroplast] + 0.00585607 prot_G00358 [chloroplast] + 0.00354605 prot_G00440 [chloroplast] + 0.00411388 prot_G00501 [chloroplast] + 0.00334461 prot_G00683 [chloroplast] + 0.00747528 prot_G01167 [chloroplast] + 0.0106338 prot_G01359 [chloroplast] + 0.0118793 prot_G01575 [chloroplast] + 0.0033811 prot_G01577 [chloroplast] + 0.0170967 prot_G01588 [chloroplast] + 0.0254748 prot_G01667 [chloroplast] + 0.0144323 prot_P56761 [chloroplast] + 0.00342562 prot_P56779 [chloroplast] + 0.00150243 prot_P56781 [chloroplast] + 0.0025454 prot_P56782 [chloroplast] + 0.00239724 prot_P56790 [chloroplast] + 0.00163125 prot_P60129 [chloroplast] + 0.00139477 prot_P61839 [chloroplast] + 0.00161446 prot_P62095 [chloroplast] + 0.00152104 prot_P62100 [chloroplast] + 0.00138054 prot_P62109 [chloroplast] + 0.00172321 prot_P62113 [chloroplast] => O2, oxygen [chloroplast] + 4 H+, proton [thylakoidLumen] + 2 Plastoquinol-9 [chloroplast]
   Genes: ATws_4_CG10180 and ATws_4_CG10290 and ATws_4_CG10590 and ATws_4_CG10720 and AtCg00070 and AtCg00080 and AtCg00220 and AtCg00270 and AtCg00300 and AtCg00550 and AtCg00560 and AtCg00570 and AtCg00580 and AtCg00690 and AtCg00700 and ATws_4_1G15590 and ATws_4_1G43070 and ATws_4_1G60760 and ATws_4_1G71530 and ATws_4_2G14110 and ATws_4_2G29430 and ATws_4_3G30190 and ATws_4_4G15270 and ATws_4_5G64980

232. photosystem II, EC 1.10.3.9
   2 H2O, water [chloroplast] + 4 H+, proton [chloroplast] + 4 Photon [chloroplast] + 2 Plastoquinone-9 [chloroplast] + 0.00851752 prot_G00051 [chloroplast] + 0.00847227 prot_G00218 [chloroplast] + 0.0043989 prot_G00343 [chloroplast] + 0.00585607 prot_G00358 [chloroplast] + 0.00354605 prot_G00440 [chloroplast] + 0.00411388 prot_G00501 [chloroplast] + 0.00334461 prot_G00683 [chloroplast] + 0.00747528 prot_G01167 [chloroplast] + 0.0106338 prot_G01359 [chloroplast] + 0.0118793 prot_G01554 [chloroplast] + 0.0254748 prot_G01565 [chloroplast] + 0.0170967 prot_G01574 [chloroplast] + 0.0033811 prot_G01577 [chloroplast] + 0.0144323 prot_P56761 [chloroplast] + 0.00342562 prot_P56779 [chloroplast] + 0.00150243 prot_P56781 [chloroplast] + 0.0025454 prot_P56782 [chloroplast] + 0.00239724 prot_P56790 [chloroplast] + 0.00163125 prot_P60129 [chloroplast] + 0.00139477 prot_P61839 [chloroplast] + 0.00161446 prot_P62095 [chloroplast] + 0.00152104 prot_P62100 [chloroplast] + 0.00138054 prot_P62109 [chloroplast] + 0.00172321 prot_P62113 [chloroplast] => O2, oxygen [chloroplast] + 4 H+, proton [thylakoidLumen] + 2 Plastoquinol-9 [chloroplast]
   Genes: ATws_4_CG10110 and ATws_4_CG10240 and ATws_4_CG10710 and ATws_4_CG10720 and AtCg00070 and AtCg00080 and AtCg00220 and AtCg00270 and AtCg00300 and AtCg00550 and AtCg00560 and AtCg00570 and AtCg00580 and AtCg00690 and AtCg00700 and ATws_4_1G15590 and ATws_4_1G43070 and ATws_4_1G60760 and ATws_4_1G71530 and ATws_4_2G14110 and ATws_4_2G29430 and ATws_4_3G30190 and ATws_4_4G15270 and ATws_4_5G64980

233. photosystem II, EC 1.10.3.9
   2 H2O, water [chloroplast] + 4 H+, proton [chloroplast] + 4 Photon [chloroplast] + 2 Plastoquinone-9 [chloroplast] + 0.00851752 prot_G00051 [chloroplast] + 0.00847227 prot_G00218 [chloroplast] + 0.0043989 prot_G00343 [chloroplast] + 0.00585607 prot_G00358 [chloroplast] + 0.00354605 prot_G00440 [chloroplast] + 0.00411388 prot_G00501 [chloroplast] + 0.00334461 prot_G00683 [chloroplast] + 0.00747528 prot_G01167 [chloroplast] + 0.0106338 prot_G01359 [chloroplast] + 0.0118793 prot_G01554 [chloroplast] + 0.0254748 prot_G01565 [chloroplast] + 0.0170967 prot_G01588 [chloroplast] + 0.0033811 prot_G01625 [chloroplast] + 0.0144323 prot_P56761 [chloroplast] + 0.00342562 prot_P56779 [chloroplast] + 0.00150243 prot_P56781 [chloroplast] + 0.0025454 prot_P56782 [chloroplast] + 0.00239724 prot_P56790 [chloroplast] + 0.00163125 prot_P60129 [chloroplast] + 0.00139477 prot_P61839 [chloroplast] + 0.00161446 prot_P62095 [chloroplast] + 0.00152104 prot_P62100 [chloroplast] + 0.00138054 prot_P62109 [chloroplast] + 0.00172321 prot_P62113 [chloroplast] => O2, oxygen [chloroplast] + 4 H+, proton [thylakoidLumen] + 2 Plastoquinol-9 [chloroplast]
   Genes: ATws_4_CG10110 and ATws_4_CG10240 and ATws_4_CG10590 and ATws_4_CG10830 and AtCg00070 and AtCg00080 and AtCg00220 and AtCg00270 and AtCg00300 and AtCg00550 and AtCg00560 and AtCg00570 and AtCg00580 and AtCg00690 and AtCg00700 and ATws_4_1G15590 and ATws_4_1G43070 and ATws_4_1G60760 and ATws_4_1G71530 and ATws_4_2G14110 and ATws_4_2G29430 and ATws_4_3G30190 and ATws_4_4G15270 and ATws_4_5G64980

234. photosystem II, EC 1.10.3.9
   2 H2O, water [chloroplast] + 4 H+, proton [chloroplast] + 4 Photon [chloroplast] + 2 Plastoquinone-9 [chloroplast] + 0.00851752 prot_G00051 [chloroplast] + 0.00847227 prot_G00218 [chloroplast] + 0.0043989 prot_G00343 [chloroplast] + 0.00585607 prot_G00358 [chloroplast] + 0.00354605 prot_G00440 [chloroplast] + 0.00411388 prot_G00501 [chloroplast] + 0.00334461 prot_G00683 [chloroplast] + 0.00747528 prot_G01167 [chloroplast] + 0.0106338 prot_G01359 [chloroplast] + 0.0170967 prot_G01574 [chloroplast] + 0.0033811 prot_G01577 [chloroplast] + 0.0118793 prot_G01611 [chloroplast] + 0.0254748 prot_G01667 [chloroplast] + 0.0144323 prot_P56761 [chloroplast] + 0.00342562 prot_P56779 [chloroplast] + 0.00150243 prot_P56781 [chloroplast] + 0.0025454 prot_P56782 [chloroplast] + 0.00239724 prot_P56790 [chloroplast] + 0.00163125 prot_P60129 [chloroplast] + 0.00139477 prot_P61839 [chloroplast] + 0.00161446 prot_P62095 [chloroplast] + 0.00152104 prot_P62100 [chloroplast] + 0.00138054 prot_P62109 [chloroplast] + 0.00172321 prot_P62113 [chloroplast] => O2, oxygen [chloroplast] + 4 H+, proton [thylakoidLumen] + 2 Plastoquinol-9 [chloroplast]
   Genes: ATws_4_CG10030 and ATws_4_CG10290 and ATws_4_CG10710 and ATws_4_CG10720 and AtCg00070 and AtCg00080 and AtCg00220 and AtCg00270 and AtCg00300 and AtCg00550 and AtCg00560 and AtCg00570 and AtCg00580 and AtCg00690 and AtCg00700 and ATws_4_1G15590 and ATws_4_1G43070 and ATws_4_1G60760 and ATws_4_1G71530 and ATws_4_2G14110 and ATws_4_2G29430 and ATws_4_3G30190 and ATws_4_4G15270 and ATws_4_5G64980

235. photosystem II, EC 1.10.3.9
   2 H2O, water [chloroplast] + 4 H+, proton [chloroplast] + 4 Photon [chloroplast] + 2 Plastoquinone-9 [chloroplast] + 0.00851752 prot_G00051 [chloroplast] + 0.00847227 prot_G00218 [chloroplast] + 0.0043989 prot_G00343 [chloroplast] + 0.00585607 prot_G00358 [chloroplast] + 0.00354605 prot_G00440 [chloroplast] + 0.00411388 prot_G00501 [chloroplast] + 0.00334461 prot_G00683 [chloroplast] + 0.00747528 prot_G01167 [chloroplast] + 0.0106338 prot_G01359 [chloroplast] + 0.0033811 prot_G01577 [chloroplast] + 0.0170967 prot_G01588 [chloroplast] + 0.0118793 prot_G01611 [chloroplast] + 0.0254748 prot_G01672 [chloroplast] + 0.0144323 prot_P56761 [chloroplast] + 0.00342562 prot_P56779 [chloroplast] + 0.00150243 prot_P56781 [chloroplast] + 0.0025454 prot_P56782 [chloroplast] + 0.00239724 prot_P56790 [chloroplast] + 0.00163125 prot_P60129 [chloroplast] + 0.00139477 prot_P61839 [chloroplast] + 0.00161446 prot_P62095 [chloroplast] + 0.00152104 prot_P62100 [chloroplast] + 0.00138054 prot_P62109 [chloroplast] + 0.00172321 prot_P62113 [chloroplast] => O2, oxygen [chloroplast] + 4 H+, proton [thylakoidLumen] + 2 Plastoquinol-9 [chloroplast]
   Genes: ATws_4_CG10030 and ATws_4_CG10400 and ATws_4_CG10590 and ATws_4_CG10720 and AtCg00070 and AtCg00080 and AtCg00220 and AtCg00270 and AtCg00300 and AtCg00550 and AtCg00560 and AtCg00570 and AtCg00580 and AtCg00690 and AtCg00700 and ATws_4_1G15590 and ATws_4_1G43070 and ATws_4_1G60760 and ATws_4_1G71530 and ATws_4_2G14110 and ATws_4_2G29430 and ATws_4_3G30190 and ATws_4_4G15270 and ATws_4_5G64980

236. photosystem II, EC 1.10.3.9
   2 H2O, water [chloroplast] + 4 H+, proton [chloroplast] + 4 Photon [chloroplast] + 2 Plastoquinone-9 [chloroplast] + 0.00851752 prot_G00051 [chloroplast] + 0.00847227 prot_G00218 [chloroplast] + 0.0043989 prot_G00343 [chloroplast] + 0.00585607 prot_G00358 [chloroplast] + 0.00354605 prot_G00440 [chloroplast] + 0.00411388 prot_G00501 [chloroplast] + 0.00334461 prot_G00683 [chloroplast] + 0.00747528 prot_G01167 [chloroplast] + 0.0106338 prot_G01359 [chloroplast] + 0.0170967 prot_G01588 [chloroplast] + 0.0118793 prot_G01611 [chloroplast] + 0.0033811 prot_G01625 [chloroplast] + 0.0254748 prot_G01667 [chloroplast] + 0.0144323 prot_P56761 [chloroplast] + 0.00342562 prot_P56779 [chloroplast] + 0.00150243 prot_P56781 [chloroplast] + 0.0025454 prot_P56782 [chloroplast] + 0.00239724 prot_P56790 [chloroplast] + 0.00163125 prot_P60129 [chloroplast] + 0.00139477 prot_P61839 [chloroplast] + 0.00161446 prot_P62095 [chloroplast] + 0.00152104 prot_P62100 [chloroplast] + 0.00138054 prot_P62109 [chloroplast] + 0.00172321 prot_P62113 [chloroplast] => O2, oxygen [chloroplast] + 4 H+, proton [thylakoidLumen] + 2 Plastoquinol-9 [chloroplast]
   Genes: ATws_4_CG10030 and ATws_4_CG10290 and ATws_4_CG10590 and ATws_4_CG10830 and AtCg00070 and AtCg00080 and AtCg00220 and AtCg00270 and AtCg00300 and AtCg00550 and AtCg00560 and AtCg00570 and AtCg00580 and AtCg00690 and AtCg00700 and ATws_4_1G15590 and ATws_4_1G43070 and ATws_4_1G60760 and ATws_4_1G71530 and ATws_4_2G14110 and ATws_4_2G29430 and ATws_4_3G30190 and ATws_4_4G15270 and ATws_4_5G64980